Glycolysis / Gluconeogenesis in Sus scrofa
Subsystem of Path2Models BMID000000140513, a genome-scale metabolic model of Sus scrofa. It holds 39 reactions and 64 genes.
The model assigns no subsystems; reactions are grouped by the KEGG pathway of their KEGG reaction, so a group may be only a fragment of its pathway. Arrows are two-way because the pipeline did not curate directions.

- D-fructofuranose 1,6-bisphosphate(4-) <-> D-glyceraldehyde 3-phosphate + glycerone phosphate in the intracellular. D-fructose-1,6-bisphosphate D-glyceraldehyde-3-phosphate-lyase (glycerone-phosphate-forming) (EC 4.1.2.13), encoded by ALDOC. KEGG R01068, R01070.
- H(+) + NADH(2-) + 3-phosphonato-D-glyceroyl phosphate(4-) <-> D-glyceraldehyde 3-phosphate + NAD(+) + phosphate in the intracellular. D-glyceraldehyde-3-phosphate:NAD+ oxidoreductase (phosphorylating) (EC 1.2.1.12, 1.2.1.13, 1.2.1.59), encoded by GAPDHS or GAPDH. KEGG R01061.
- glycerone phosphate <-> D-glyceraldehyde 3-phosphate in the intracellular. D-glyceraldehyde-3-phosphate aldose-ketose-isomerase (EC 5.3.1.1), encoded by TPI1. KEGG R01015.
- H(+) + 3-phosphonato-D-glyceroyl phosphate(4-) + NADPH <-> NADP(+) + D-glyceraldehyde 3-phosphate + phosphate in the intracellular. D-glyceraldehyde-3-phosphate:NADP+ oxidoreductase (phosphorylating) (EC 1.2.1.13, 1.2.1.59), encoded by GAPDHS or GAPDH. KEGG R01063.
- H2O + NADP(+) + acetaldehyde <-> 2 H(+) + acetate + NADPH in the intracellular. Acetaldehyde:NADP+ oxidoreductase (EC 1.2.1.3, 1.2.1.4, 1.2.1.5), encoded by ALDH1A3 or ALDH3B2 or ALDH3A1 or ALDH9A1 or ALDH1B1 or 100515532 or ALDH3A2 or ALDH2. KEGG R00711.
- H2O + acetaldehyde + NAD(+) <-> 2 H(+) + NADH(2-) + acetate in the intracellular. Acetaldehyde:NAD+ oxidoreductase (EC 1.17.1.4, 1.2.1.18, 1.2.1.19, 1.2.1.21, 1.2.1.22, 1.2.1.24, 1.2.1.28, 1.2.1.3, 1.2.1.31, 1.2.1.32, 1.2.1.36, 1.2.1.39, 1.2.1.41, 1.2.1.46, 1.2.1.47, 1.2.1.48, 1.2.1.5, 1.2.1.69, 1.2.1.8, 1.5.1.12), encoded by ALDH9A1 or ALDH1B1 or 100515532 or ALDH3A2 or ALDH2 or ALDH1A3 or ALDH3B2 or ALDH3A1. KEGG R00710.
- diphosphate(3-) + AMP + acetyl-CoA(4-) <-> CoA + acetate + ATP in the intracellular. Acetate:CoA ligase (AMP-forming) (EC 6.2.1.1), encoded by ACSS2 or ACSS1. KEGG R00235.
- CoA + acetate + ATP <-> acetyl-CoA(4-) + ADP + phosphate in the intracellular. Acetate:CoA ligase (ADP-forming) (EC 6.2.1.13), encoded by ACSS2 or ACSS1. KEGG R00229.
- dihydrolipoylprotein + acetyl-CoA(4-) <-> CoA + [Dihydrolipoyllysine-residue acetyltransferase] S-acetyldihydrolipoyllysine in the intracellular. acetyl-CoA:enzyme N6-(dihydrolipoyl)lysine S-acetyltransferase (EC 2.3.1.12), encoded by DLAT. KEGG R02569.
- H(+) + [Dihydrolipoyllysine-residue acetyltransferase] S-acetyldihydrolipoyllysine + Thiamine diphosphate <-> 2-Hydroxyethyl-ThPP + Enzyme N6-(lipoyl)lysine in the intracellular. R03270 (EC 1.2.4.1), encoded by PDHA1 or PDHB. KEGG R03270.
- H(+) + H(+) + pyruvate + Thiamine diphosphate <-> CO(2) + 2-Hydroxyethyl-ThPP in the intracellular. pyruvate:thiamin diphosphate acetaldehydetransferase (decarboxylating) (EC 1.2.4.1, 2.2.1.6, 4.1.1.1), encoded by PDHA1 or PDHB. KEGG R00014.
- H(+) + oxaloacetate + GTP <-> CO(2) + GDP(2-) + phosphoenolpyruvate in the intracellular. GTP:oxaloacetate carboxy-lyase (adding GTP;phosphoenolpyruvate-forming) (EC 4.1.1.32), encoded by PCK1 or PCK2. KEGG R00431.
- H(+) + CO(2) + phosphoenolpyruvate + IDP <-> ITP(3-) + oxaloacetate in the intracellular. ITP:oxaloacetate carboxy-lyase (adding ITP; phosphoenolpyruvate-forming) (EC 4.1.1.32, 4.1.1.49), encoded by PCK1 or PCK2. KEGG R00726.
- CO(2) + ADP + phosphoenolpyruvate <-> ATP + oxaloacetate in the intracellular. ATP:oxaloacetate carboxy-lyase (transphosphorylating;phosphoenolpyruvate-forming) (EC 4.1.1.49), encoded by PCK1 or PCK2. KEGG R00341.
- H(+) + CO(2) + reduced ferredoxin + acetyl-CoA(4-) <-> CoA + oxidized ferredoxin + pyruvate in the intracellular. pyruvate:ferredoxin 2-oxidoreductase (CoA-acetylating) (EC 1.2.7.-, 1.2.7.1), encoded by PDHA1 or PDHB or PDHX or DLAT or DLD. KEGG R01196.
- H(+) + NADH(2-) + pyruvate <-> (S)-lactate + NAD(+) in the intracellular. (S)-Lactate:NAD+ oxidoreductase (EC 1.1.1.27), encoded by LOC100153697 or LDHC or LDHB or LDHA. KEGG R00703.
- H(+) + NADH(2-) + acetaldehyde <-> ethanol + NAD(+) in the intracellular. ethanol:NAD+ oxidoreductase (EC 1.1.1.1, 1.1.1.6, 1.1.1.71, 1.1.1.78), encoded by ADH1C or LOC100512795 or ADH4 or ADH5 or AKR1A1. KEGG R00754.
- H(+) + NADPH + acetaldehyde <-> ethanol + NADP(+) in the intracellular. Ethanol:NADP+ oxidoreductase (EC 1.1.1.1, 1.1.1.184, 1.1.1.191, 1.1.1.2, 1.1.1.21, 1.1.1.215, 1.1.1.263, 1.1.1.265, 1.1.1.283, 1.1.1.71, 1.1.1.72, 1.1.1.79, 1.1.1.91), encoded by AKR1A1 or ADH1C or LOC100512795 or ADH4 or ADH5. KEGG R00746.
- 2 H(+) + 2 ferrocytochrome c + acetaldehyde <-> 2 ferricytochrome c + ethanol in the intracellular. ethanol:cytochrome c oxidoreductase (EC 1.1.2.8), encoded by ADH1C or LOC100512795 or ADH4 or ADH5 or AKR1A1. KEGG R05198.
- 2 H(+) + 2 a reduced cytochrome cL + acetaldehyde <-> ethanol + 2 Cytochrome cL in the intracellular. ethanol:cytochrome c oxidoreductase (EC 1.1.2.7), encoded by ADH1C or LOC100512795 or ADH4 or ADH5 or AKR1A1. KEGG R09127.
- H(+) + NADH(2-) + Enzyme N6-(lipoyl)lysine <-> dihydrolipoylprotein + NAD(+) in the intracellular. enzyme N6-(dihydrolipoyl)lysine:NAD+ oxidoreductase (EC 1.8.1.4), encoded by DLD or OGDH or OGDHL or DLST. KEGG R07618.
- pyruvate + ATP <-> H(+) + ADP + phosphoenolpyruvate in the intracellular. ATP:pyruvate 2-O-phosphotransferase (EC 2.7.1.40), encoded by PKM or PKLR or NME1 or NME7 or NME4 or NME3 or NME6 or NME5 or NME2. KEGG R00200.
- H2O + phosphoenolpyruvate <-> 2-phospho-D-glycerate in the intracellular. 2-phospho-D-glycerate hydro-lyase (phosphoenolpyruvate-forming) (EC 4.2.1.11), encoded by ENO2 or ENO3. KEGG R00658.
- 3-phospho-D-glycerate <-> 2-phospho-D-glycerate in the intracellular. 2-Phospho-D-glycerate 2,3-phosphomutase (EC 5.4.2.1, 5.4.2.4), encoded by PGAM1 or PGAM2. KEGG R01518.
- H(+) + D-fructofuranose 1,6-bisphosphate(4-) + ADP <-> ATP + beta-D-fructofuranose 6-phosphate(2-) in the intracellular. ATP:D-fructose-6-phosphate 1-phosphotransferase (EC 2.7.1.11), encoded by PFKL or PFKM or FBP2 or FBP1. KEGG R00756, R04779.
- H2O + D-fructofuranose 1,6-bisphosphate(4-) <-> beta-D-fructofuranose 6-phosphate(2-) + phosphate in the intracellular. D-Fructose-1,6-bisphosphate 1-phosphohydrolase (EC 3.1.3.11), encoded by FBP2 or FBP1 or PFKL or PFKM. KEGG R00762, R04780.
- beta-D-fructofuranose 6-phosphate(2-) <-> alpha-D-glucose 6-phosphate(2-) in the intracellular. alpha-D-Glucose 6-phosphate ketol-isomerase (EC 5.3.1.9), encoded by GPI. KEGG R02740.
- alpha-D-glucose 6-phosphate(2-) <-> alpha-D-glucose 1-phosphate(2-) in the intracellular. alpha-D-Glucose 1-phosphate 1,6-phosphomutase (EC 5.4.2.10, 5.4.2.2, 5.4.2.5, 5.4.2.6, 5.4.2.8), encoded by PGM2 or PGM1. KEGG R00959.
- alpha-D-glucose 6-phosphate(2-) <-> beta-D-glucose 6-phosphate(2-) in the intracellular. alpha-D-Glucose 6-phosphate ketol-isomerase (EC 5.1.3.15, 5.3.1.9), encoded by GPI. KEGG R02739.
- beta-D-fructofuranose 6-phosphate(2-) <-> beta-D-glucose 6-phosphate(2-) in the intracellular. D-glucose-6-phosphate aldose-ketose-isomerase (EC 5.3.1.9), encoded by GPI. KEGG R00771, R03321.
- H(+) + beta-D-glucose 6-phosphate(2-) + ADP <-> beta-D-glucose + ATP in the intracellular. ATP:beta-D-glucose 6-phosphotransferase (EC 2.7.1.1, 2.7.1.2), encoded by HK1 or HKDC1 or HK3 or HK2 or GCK. KEGG R01600.
- beta-D-glucose <-> alpha-D-glucose in the intracellular. D-glucose 1-epimerase (EC 5.1.3.3), encoded by GALM. KEGG R01602.
- H(+) + alpha-D-glucose 6-phosphate(2-) + ADP <-> ATP + alpha-D-glucose in the intracellular. ATP:alpha-D-glucose 6-phosphotransferase (EC 2.7.1.1, 2.7.1.2), encoded by GCK or HK1 or HKDC1 or HK3 or HK2 or G6PC1 or G6PC2 or ADPGK. KEGG R01786.
- H2O + alpha-D-glucose 6-phosphate(2-) <-> phosphate + alpha-D-glucose in the intracellular. alpha-D-Glucose 6-phosphate phosphohydrolase (EC 3.1.3.9), encoded by G6PC1 or G6PC2 or HK1 or HKDC1 or GCK or HK3 or ADPGK or HK2. KEGG R01788.
- H(+) + AMP + alpha-D-glucose 6-phosphate(2-) <-> ADP + alpha-D-glucose in the intracellular. ADP:D-glucose 6-phosphotransferase (EC 2.7.1.147), encoded by ADPGK or G6PC1 or HK1 or HKDC1 or GCK or G6PC2 or HK3 or HK2. KEGG R09085.
- an oligophosphate + alpha-D-glucose <-> an oligophosphate + alpha-D-glucose 6-phosphate(2-) in the intracellular. Polyphosphate:D-glucose 6-phosphotransferase (EC 2.7.1.63), encoded by G6PC1 or HK1 or HKDC1 or GCK or G6PC2 or HK3 or ADPGK or HK2. KEGG R02189.
- H(+) + AMP + beta-D-glucose 6-phosphate(2-) <-> beta-D-glucose + ADP in the intracellular. ADP:D-glucose 6-phosphotransferase (EC 2.7.1.147), encoded by ADPGK. KEGG R09086.
- H(+) + AMP + D-fructofuranose 1,6-bisphosphate(4-) <-> ADP + beta-D-fructofuranose 6-phosphate(2-) in the intracellular. ADP:D-fructose-6-phosphate 1-phosphotransferase (EC 2.7.1.146), encoded by FBP2 or PFKL or FBP1 or PFKM. KEGG R05805, R09084.
- 3-phosphonato-D-glyceroyl phosphate(4-) + ADP <-> 3-phospho-D-glycerate + ATP in the intracellular. ATP:3-phospho-D-glycerate 1-phosphotransferase (EC 2.7.2.3), encoded by PGK2 or PGK1. KEGG R01512.

Genes: ALDOC, ALDH9A1, ALDH1B1, 100515532, ALDH3A2, ALDH2, ALDH1A3, ALDH3B2, ALDH3A1, AKR1A1, ADH1C, LOC100512795, ADH4, ADH5, PDHA1, PDHB, DLAT, LOC100153697, LDHC, LDHB, LDHA, PKM, PKLR, NME1, NME7, NME4, NME3, NME6, NME5, NME2, ENO2, ENO3, PGAM1, PGAM2, GAPDHS, GAPDH, TPI1, PFKL, PFKM, FBP2, FBP1, GPI, PGM2, PGM1, HK1, HKDC1, HK3, HK2, GCK, GALM, G6PC1, G6PC2, ADPGK, DLD, OGDH, OGDHL, DLST, PGK2, PGK1, PCK1, PCK2, ACSS2, ACSS1, PDHX